One subsystem of Path2Models BMID000000140282, a genome-scale metabolic model of Magnetococcus sp. (strain MC-1): 43 reactions and 12 genes.
The model assigns no subsystems; reactions are grouped by the KEGG pathway of their KEGG reaction, so a group may be only a fragment of its pathway. Arrows are two-way because the pipeline did not curate directions.

1. Hexadecanoyl-[acyl-carrier protein]:malonyl-CoA C-acyltransferase(decarboxylating, oxoacyl- and enoyl-reducing), EC 1.3.1.9, 2.3.1.86
   H(+) + NADH(2-) + trans-Hexadec-2-enoyl-[acp] <-> NAD(+) + palmitoyl-[acyl-carrier protein]  (intracellular)
   Genes: Mmc1_3574 or Mmc1_3620

2. R07762, EC 2.3.1.179, 2.3.1.199, 2.3.1.41
   CO(2) + 3-Oxostearoyl-[acp] + holo-[acyl-carrier protein] <-> carboxyacetyl-[acyl-carrier protein] + palmitoyl-[acyl-carrier protein]  (intracellular)
   Genes: Mmc1_1872

3. Hexadecanoyl-[acyl-carrier protein:malonyl-CoA C-acyltransferase(decarboxylating, oxoacyl- and enoyl-reducing and thioester-hydrolysing), EC 1.3.1.10, 2.3.1.85
   H(+) + trans-Hexadec-2-enoyl-[acp] + NADPH <-> NADP(+) + palmitoyl-[acyl-carrier protein]  (intracellular)
   Genes: Mmc1_3574 or Mmc1_3620

4. R07763, EC 1.1.1.100
   H(+) + 3-Oxostearoyl-[acp] + NADPH <-> 3-Hydroxyoctadecanoyl-[acp] + NADP(+)  (intracellular)
   Genes: Mmc1_1874

5. R07764, EC 4.2.1.134
   H2O + (2E)-Octadecenoyl-[acp] <-> 3-Hydroxyoctadecanoyl-[acp]  (intracellular)
   Genes: Mmc1_1850

6. (3R)-3-Hydroxypalmitoyl-[acyl-carrier-protein]:NADP+ oxidoreductase, EC 1.1.1.100, 2.3.1.85, 2.3.1.86
   H(+) + 3-oxopalmitoyl-[acyl-carrier protein] + NADPH <-> (3R)-3-Hydroxypalmitoyl-[acyl-carrier protein] + NADP(+)  (intracellular)
   Genes: Mmc1_1874

7. (3R)-3-Hydroxypalmitoyl-[acyl-carrier-protein] hydro-lyase, EC 2.3.1.85, 2.3.1.86, 4.2.1.59, 4.2.1.61
   H2O + trans-Hexadec-2-enoyl-[acp] <-> (3R)-3-Hydroxypalmitoyl-[acyl-carrier protein]  (intracellular)
   Genes: Mmc1_1850

8. (3R)-3-Hydroxytetradecanoyl-[acyl-carrier-protein]:NADP+ oxidoreductase, EC 1.1.1.100, 2.3.1.85, 2.3.1.86
   H(+) + 3-Oxotetradecanoyl-[acp] + NADPH <-> (3R)-3-Hydroxytetradecanoyl-[acyl-carrier protein] + NADP(+)  (intracellular)
   Genes: Mmc1_1874

9. (3R)-3-Hydroxypalmitoyl-[acyl-carrier-protein] hydro-lyase, EC 2.3.1.85, 2.3.1.86, 4.2.1.59, 4.2.1.61
   H2O + trans-Tetradec-2-enoyl-[acp] <-> (3R)-3-Hydroxytetradecanoyl-[acyl-carrier protein]  (intracellular)
   Genes: Mmc1_1850

10. (3R)-3-Hydroxydodecanoyl-[acyl-carrier-protein]:NADP+ oxidoreductase, EC 1.1.1.100, 2.3.1.85, 2.3.1.86
   H(+) + 3-Oxododecanoyl-[acp] + NADPH <-> (R)-3-Hydroxydodecanoyl-[acp] + NADP(+)  (intracellular)
   Genes: Mmc1_1874

11. (3R)-3-Hydroxybutanoyl-[acyl-carrier-protein] hydro-lyase, EC 2.3.1.85, 2.3.1.86, 4.2.1.58, 4.2.1.59, 4.2.1.60, 4.2.1.61
   H2O + trans-Dodec-2-enoyl-[acp] <-> (R)-3-Hydroxydodecanoyl-[acp]  (intracellular)
   Genes: Mmc1_1850

12. (3R)-3-Hydroxydecanoyl-[acyl-carrier-protein]:NADP+ oxidoreductase, EC 1.1.1.100, 2.3.1.85, 2.3.1.86
   H(+) + 3-Oxodecanoyl-[acp] + NADPH <-> (3R)-3-Hydroxydecanoyl-[acyl-carrier protein] + NADP(+)  (intracellular)
   Genes: Mmc1_1874

13. (3R)-3-Hydroxybutanoyl-[acyl-carrier-protein] hydro-lyase, EC 2.3.1.85, 2.3.1.86, 4.2.1.58, 4.2.1.59, 4.2.1.60, 4.2.1.61
   H2O + trans-Dec-2-enoyl-[acp] <-> (3R)-3-Hydroxydecanoyl-[acyl-carrier protein]  (intracellular)
   Genes: Mmc1_1850

14. (3R)-3-Hydroxyoctanoyl-[acyl-carrier-protein]:NADP+ oxidoreductase, EC 1.1.1.100, 2.3.1.85, 2.3.1.86
   H(+) + 3-Oxooctanoyl-[acp] + NADPH <-> (3R)-3-Hydroxyoctanoyl-[acyl-carrier protein] + NADP(+)  (intracellular)
   Genes: Mmc1_1874

15. (3R)-3-Hydroxybutanoyl-[acyl-carrier-protein] hydro-lyase, EC 2.3.1.85, 2.3.1.86, 4.2.1.58, 4.2.1.59, 4.2.1.61
   H2O + trans-Oct-2-enoyl-[acp] <-> (3R)-3-Hydroxyoctanoyl-[acyl-carrier protein]  (intracellular)
   Genes: Mmc1_1850

16. (3R)-3-Hydroxyhexanoyl-[acyl-carrier-protein]:NADP+ oxidoreductase, EC 1.1.1.100, 2.3.1.85, 2.3.1.86
   H(+) + 3-Oxohexanoyl-[acp] + NADPH <-> (R)-3-Hydroxyhexanoyl-[acp] + NADP(+)  (intracellular)
   Genes: Mmc1_1874

17. (3R)-3-Hydroxybutanoyl-[acyl-carrier-protein] hydro-lyase, EC 2.3.1.85, 2.3.1.86, 4.2.1.58, 4.2.1.59
   H2O + trans-Hex-2-enoyl-[acp] <-> (R)-3-Hydroxyhexanoyl-[acp]  (intracellular)
   Genes: Mmc1_1850

18. (3R)-3-Hydroxybutanoyl-[acyl-carrier protein]:NADP+ oxidoreductase, EC 1.1.1.100, 2.3.1.85, 2.3.1.86
   H(+) + acetoacetyl-[acyl-carrier protein] + NADPH <-> NADP(+) + (3R)-3-Hydroxybutanoyl-[acyl-carrier protein]  (intracellular)
   Genes: Mmc1_1874

19. (3R)-3-Hydroxybutanoyl-[acyl-carrier-protein] hydro-lyase, EC 4.2.1.58, 4.2.1.59
   H2O + But-2-enoyl-[acyl-carrier protein] <-> (3R)-3-Hydroxybutanoyl-[acyl-carrier protein]  (intracellular)
   Genes: Mmc1_1850

20. Tetradecanoyl-[acyl-carrier protein]:malonyl-CoA C-acyltransferase(decarboxylating, oxoacyl- and enoyl-reducing and thioester-hydrolysing), EC 1.3.1.10, 2.3.1.85
   H(+) + trans-Tetradec-2-enoyl-[acp] + NADPH <-> NADP(+) + myristoyl-[acyl-carrier protein]  (intracellular)
   Genes: Mmc1_3574 or Mmc1_3620

21. Tetradecanoyl-[acyl-carrier protein]:malonyl-CoA C-acyltransferase(decarboxylating, oxoacyl- and enoyl-reducing), EC 1.3.1.9, 2.3.1.86
   H(+) + NADH(2-) + trans-Tetradec-2-enoyl-[acp] <-> myristoyl-[acyl-carrier protein] + NAD(+)  (intracellular)
   Genes: Mmc1_3574 or Mmc1_3620

22. Tetradecanoyl-[acyl-carrier protein]:malonyl-[acyl-carrier-protein] C-acyltransferase (decarboxylating), EC 2.3.1.179, 2.3.1.180, 2.3.1.41, 2.3.1.85, 2.3.1.86
   CO(2) + 3-oxopalmitoyl-[acyl-carrier protein] + holo-[acyl-carrier protein] <-> carboxyacetyl-[acyl-carrier protein] + myristoyl-[acyl-carrier protein]  (intracellular)
   Genes: Mmc1_1872

23. Acyl-[acyl-carrier-protein]:malonyl-[acyl-carrier-protein] C-acyltransferase (decarboxylating), EC 2.3.1.179, 2.3.1.180, 2.3.1.41, 2.3.1.85, 2.3.1.86
   acetyl-[acyl-carrier protein] + carboxyacetyl-[acyl-carrier protein] <-> acetoacetyl-[acyl-carrier protein] + CO(2) + holo-[acyl-carrier protein]  (intracellular)
   Genes: Mmc1_1645 or Mmc1_1872

24. acetyl-CoA:[acyl-carrier-protein] S-acetyltransferase, EC 2.3.1.179, 2.3.1.180, 2.3.1.38, 2.3.1.41, 2.3.1.85, 2.3.1.86
   CoA + acetyl-[acyl-carrier protein] <-> acetyl-CoA(4-) + holo-[acyl-carrier protein]  (intracellular)
   Genes: Mmc1_1645

25. dodecanoyl-[acyl-carrier-protein]:malonyl-[acyl-carrier-protein] C-acyltransferase (decarboxylating), EC 2.3.1.179, 2.3.1.180, 2.3.1.41, 2.3.1.85, 2.3.1.86
   CO(2) + 3-Oxotetradecanoyl-[acp] + holo-[acyl-carrier protein] <-> carboxyacetyl-[acyl-carrier protein] + a dodecanoyl-[acp]  (intracellular)
   Genes: Mmc1_1872

26. Dodecanoyl-[acyl-carrier protein]:malonyl-CoA C-acyltransferase(decarboxylating, oxoacyl- and enoyl-reducing), EC 1.3.1.9, 2.3.1.86
   H(+) + NADH(2-) + trans-Dodec-2-enoyl-[acp] <-> a dodecanoyl-[acp] + NAD(+)  (intracellular)
   Genes: Mmc1_3574 or Mmc1_3620

27. Dodecanoyl-[acyl-carrier protein]: malonyl-CoA C-acyltransferase(decarboxylating, oxoacyl- and enoyl-reducing and thioester-hydrolysing), EC 1.3.1.10, 2.3.1.85
   H(+) + trans-Dodec-2-enoyl-[acp] + NADPH <-> NADP(+) + a dodecanoyl-[acp]  (intracellular)
   Genes: Mmc1_3574 or Mmc1_3620

28. Decanoyl-[acyl-carrier protein]:malonyl-CoA C-acyltransferase(decarboxylating, oxoacyl- and enoyl-reducing and thioester-hydrolysing), EC 1.3.1.10, 2.3.1.85
   H(+) + trans-Dec-2-enoyl-[acp] + NADPH <-> decanoyl-[acyl-carrier protein] + NADP(+)  (intracellular)
   Genes: Mmc1_3574 or Mmc1_3620

29. Decanoyl-[acyl-carrier protein]:malonyl-CoA C-acyltransferase(decarboxylating, oxoacyl- and enoyl-reducing), EC 1.3.1.9, 2.3.1.86
   H(+) + NADH(2-) + trans-Dec-2-enoyl-[acp] <-> decanoyl-[acyl-carrier protein] + NAD(+)  (intracellular)
   Genes: Mmc1_3574 or Mmc1_3620

30. Decanoyl-[acyl-carrier protein]:malonyl-[acyl-carrier-protein] C-acyltransferase (decarboxylating), EC 2.3.1.179, 2.3.1.180, 2.3.1.41, 2.3.1.85, 2.3.1.86
   CO(2) + 3-Oxododecanoyl-[acp] + holo-[acyl-carrier protein] <-> decanoyl-[acyl-carrier protein] + carboxyacetyl-[acyl-carrier protein]  (intracellular)
   Genes: Mmc1_1872

31. Octanoyl-[acyl-carrier protein]:malonyl-[acyl-carrier-protein] C-acyltransferase (decarboxylating), EC 2.3.1.179, 2.3.1.180, 2.3.1.41, 2.3.1.85, 2.3.1.86
   CO(2) + 3-Oxodecanoyl-[acp] + holo-[acyl-carrier protein] <-> carboxyacetyl-[acyl-carrier protein] + octanoyl-[acyl-carrier protein]  (intracellular)
   Genes: Mmc1_1872

32. hexanoyl-[acyl-carrier protein]:malonyl-[acyl-carrier-protein] C-acyltransferase (decarboxylating), EC 2.3.1.179, 2.3.1.180, 2.3.1.41, 2.3.1.85, 2.3.1.86
   CO(2) + 3-Oxooctanoyl-[acp] + holo-[acyl-carrier protein] <-> carboxyacetyl-[acyl-carrier protein] + Hexanoyl-[acp]  (intracellular)
   Genes: Mmc1_1872

33. Hexanoyl-[acyl-carrier protein]:malonyl-CoA C-acyltransferase(decarboxylating, oxoacyl- and enoyl-reducing), EC 1.3.1.9, 2.3.1.86
   H(+) + NADH(2-) + trans-Hex-2-enoyl-[acp] <-> Hexanoyl-[acp] + NAD(+)  (intracellular)
   Genes: Mmc1_3574 or Mmc1_3620

34. Hexanoyl-[acyl-carrier protein]:oxoacyl- and enoyl-reducing and thioester-hydrolysing), EC 1.3.1.10, 2.3.1.85
   H(+) + trans-Hex-2-enoyl-[acp] + NADPH <-> Hexanoyl-[acp] + NADP(+)  (intracellular)
   Genes: Mmc1_3574 or Mmc1_3620

35. Octanoyl-[acyl-carrier protein]:malonyl-CoA C-acyltransferase(decarboxylating, oxoacyl- and enoyl-reducing and thioester-hydrolysing), EC 1.3.1.10, 2.3.1.85
   H(+) + trans-Oct-2-enoyl-[acp] + NADPH <-> NADP(+) + octanoyl-[acyl-carrier protein]  (intracellular)
   Genes: Mmc1_3574 or Mmc1_3620

36. Butyryl-[acyl-carrier protein]:malonyl-CoA C-acyltransferase(decarboxylating, oxoacyl- and enoyl-reducing and thioester-hydrolysing), EC 1.3.1.10
   H(+) + But-2-enoyl-[acyl-carrier protein] + NADPH <-> Butyryl-[acp] + NADP(+)  (intracellular)
   Genes: Mmc1_3574 or Mmc1_3620

37. Butyryl-[acyl-carrier protein]:malonyl-CoA C-acyltransferase(decarboxylating, oxoacyl- and enoyl-reducing), EC 1.3.1.9, 2.3.1.86
   H(+) + NADH(2-) + But-2-enoyl-[acyl-carrier protein] <-> Butyryl-[acp] + NAD(+)  (intracellular)
   Genes: Mmc1_3574 or Mmc1_3620

38. butyryl-[acyl-carrier protein]:malonyl-[acyl-carrier-protein] C-acyltransferase (decarboxylating), EC 2.3.1.179, 2.3.1.180, 2.3.1.41, 2.3.1.85, 2.3.1.86
   CO(2) + 3-Oxohexanoyl-[acp] + holo-[acyl-carrier protein] <-> carboxyacetyl-[acyl-carrier protein] + Butyryl-[acp]  (intracellular)
   Genes: Mmc1_1872

39. Malonyl-CoA:[acyl-carrier-protein] S-malonyltransferase, EC 2.3.1.0, 2.3.1.39, 2.3.1.85, 2.3.1.86
   CoA + carboxyacetyl-[acyl-carrier protein] <-> malonyl-CoA(5-) + holo-[acyl-carrier protein]  (intracellular)
   Genes: Mmc1_1875

40. Acetyl-CoA:carbon-dioxide ligase (ADP-forming), EC 6.4.1.2
   H(+) + malonyl-CoA(5-) + ADP + phosphate <-> acetyl-CoA(4-) + ATP + bicarbonate  (intracellular)
   Genes: Mmc1_0666 or Mmc1_0667 or Mmc1_2330 or Mmc1_3222

41. Octanoyl-[acyl-carrier protein]:malonyl-CoA C-acyltransferase(decarboxylating, oxoacyl- and enoyl-reducing), EC 1.3.1.9, 2.3.1.86
   H(+) + NADH(2-) + trans-Oct-2-enoyl-[acp] <-> NAD(+) + octanoyl-[acyl-carrier protein]  (intracellular)
   Genes: Mmc1_3574 or Mmc1_3620

42. R07765, EC 1.3.1.93
   H(+) + NADH(2-) + (2E)-Octadecenoyl-[acp] <-> Octadecanoyl-[acyl-carrier protein] + NAD(+)  (intracellular)
   Genes: Mmc1_3620 or Mmc1_3574

43. Palmitate:CoA ligase (AMP-forming), EC 6.2.1.12, 6.2.1.3
   diphosphate(3-) + AMP + palmitoyl-CoA <-> palmitate + CoA + ATP  (intracellular)
   Genes: Mmc1_3555

Genes: Mmc1_3574, Mmc1_3620, Mmc1_1850, Mmc1_1872, Mmc1_1874, Mmc1_1645, Mmc1_1875, Mmc1_3555, Mmc1_0666, Mmc1_0667, Mmc1_2330, Mmc1_3222

Subsystem: Fatty acid biosynthesis